Path2Models BMID000000142753: Cyanoamino acid metabolism
Organism: Bdellovibrio exovorus JSS
1 reaction and 2 genes.
The model assigns no subsystems; reactions are grouped by the KEGG pathway of their KEGG reaction, so a group may be only a fragment of its pathway. Arrows are two-way because the pipeline did not curate directions.

reaction | equation | compartment | EC | gene rule | PMID
MNXR2619_i: 5,10-Methylenetetrahydrofolate:glycine hydroxymethyltransferase | (6R)-5,10-methylenetetrahydrofolate + H2O + glycine ⇌ L-serine + (6S)-5,6,7,8-tetrahydrofolate | intracellular | 2.1.2.1 | A11Q_1326 or A11Q_661 | -

Genes: A11Q_1326, A11Q_661